Energy Production and Conversion in an organism or community that the file does not name
Subsystem of SRR9220139.asm1 (Gibbons-Lab/2021_microbiome_course_data), a genome-scale metabolic model of an organism or community that the file does not name. It holds 11 reactions and 9 genes.
The model file names no subsystems; reactions are grouped by the subsystem or pathway that their identifiers have in BiGG, VMH, KEGG or MetaCyc, so a group may be only a fragment of its pathway.

1. Salicin 6-phosphate glucohydrolase (6PHBG2)
   H2O + Salicin 6-phosphate <=> 2-(Hydroxymethyl)phenol + Beta D glucose 6 phosphate  (cytosol)
   Genes: k141_124_24

2. Acylphosphatase (2) (ACYP_3)
   Acetyl phosphate + H2O => Acetate + H+ + Phosphate  (cytosol)
   Genes: k141_226_158

3. Acetyl-CoA synthetase (ACS_1)
   Acetate + ATP + CoA => Acetyl-CoA + AMP + Diphosphate  (cytosol)
   Genes: k141_57_135

4. Isocitrate:NADP+ oxidoreductase (decarboxylating) (ICITRED)
   Isocitrate + NADP+ <=> H+ + NADPH + Oxalosuccinate  (cytosol)
   Genes: k141_226_5

5. Oxalosuccinate carboxy-lyase (2-oxoglutarate-forming) (OSUCCL)
   H+ + Oxalosuccinate => 2-Oxoglutarate + CO2  (cytosol)
   Genes: k141_226_5

6. Lactate-quinone oxidoreductase (L_LACD3_1)
   L-Lactate + Menaquinone 7 => Menaquinol 7 + Pyruvate  (cytosol)
   Genes: k141_153_21

7. Pyruvate:menaquinone oxidoreductase (POX3)
   H2O + Menaquinone 7 + Pyruvate => Acetate + CO2 + Menaquinol 7  (cytosol)
   Genes: k141_140_4

8. Malate dehydrogenase (menaquinone 7 as acceptor) (MDH3_1)
   L-Malate + Menaquinone 7 => Menaquinol 7 + Oxaloacetate  (cytosol)
   Genes: k141_153_21

9. Phosphofructokinase (s7p) (PFK_4)
   ATP + Sedoheptulose 7-phosphate => ADP + Sedoheptulose 1,7-bisphosphate + H+  (cytosol)
   Genes: k141_76_18

10. Glyceraldehyde-3-phosphate dehydrogenase (GAPD_1)
   Glyceraldehyde 3-phosphate + NAD+ + Phosphate => 3-Phospho-D-glyceroyl phosphate + NADH + H+  (cytosol)
   Genes: k141_4_10

11. Glyceraldehyde-3-phosphate dehydrogenase (NADP) (GAPDy)
   3-Phospho-D-glyceroyl phosphate + NADPH + H+ => Glyceraldehyde 3-phosphate + NADP+ + Phosphate  (cytosol)
   Genes: k141_185_5